THF recycling in Arabidopsis thaliana
Subsystem of Arnold2014_WT_cold_Loopless (HAHerrmann/FluxSamplingCol0Fum2), a genome-scale metabolic model of Arabidopsis thaliana. It holds 3 reactions and 4 genes.

reaction | equation | compartment | EC | gene rule | PMID
ForDH_h: For dehydrogenase | NADH + CO2, carbon dioxide <=> Formate + NAD+ | chloroplast | 1.2.1.2 | FDH [AT5G14780] | -
ForTHFL_h: For-THF ligase | H+, proton + 5,6,7,8-Tetrahydrofolate + Formate + ATP => 10-Formyltetrahydrofolate + Orthophosphate + ADP | chloroplast | 6.3.4.3 | THFS [AT1G50480] | -
DHFR_c: Dihydrofolate reductase | NADPH + Dihydrofolate => NADP+ + 5,6,7,8-Tetrahydrofolate | cytosol | 1.5.1.3 | AT2G21550 or THY-1 [AT2G16370] | - Closed in the default model.